A KEGG organism pathway
Organism: Enterobacter sp. N18-03635 (Prokaryotes > Bacteria > Enterobacteria > Enterobacter)
Genes are placed on KEGG's reference pathway by orthology. The organism may not use every step.

[Reactions]
1D-myo-Inositol 3-phosphate => myo-Inositol. 1D-myo-Inositol 3-phosphate + H2O <=> myo-Inositol + Orthophosphate (R01187, EC 3.1.3.25). Catalysed by myo-inositol-1(or 4)-monophosphatase: ELK40_16965.
Inositol 1-phosphate => myo-Inositol. Inositol 1-phosphate + H2O <=> myo-Inositol + Orthophosphate (R01185, EC 3.1.3.25). Catalysed by myo-inositol-1(or 4)-monophosphatase: ELK40_16965.
myo-Inositol <=> 2,4,6/3,5-Pentahydroxycyclohexanone. myo-Inositol + NAD+ <=> 2,4,6/3,5-Pentahydroxycyclohexanone + NADH + H+ (R01183, EC 1.1.1.18). Catalysed by myo-inositol 2-dehydrogenase / D-chiro-inositol 1-dehydrogenase: iolG (ELK40_16785).
2,4,6/3,5-Pentahydroxycyclohexanone <=> 3D-3,5/4-Trihydroxycyclohexane-1,2-dione. 2,4,6/3,5-Pentahydroxycyclohexanone <=> 3D-3,5/4-Trihydroxycyclohexane-1,2-dione + H2O (R02782, EC 4.2.1.44). Catalysed by inosose dehydratase: iolE (ELK40_16755).
3D-3,5/4-Trihydroxycyclohexane-1,2-dione => 5-Deoxy-D-glucuronate. 3D-3,5/4-Trihydroxycyclohexane-1,2-dione + H2O <=> 5-Deoxy-D-glucuronate (R08603, EC 3.7.1.22). Catalysed by 3D-(3,5/4)-trihydroxycyclohexane-1,2-dione acylhydrolase (decyclizing): iolD (ELK40_16790).
5-Deoxy-D-glucuronate <=> 2-Deoxy-5-keto-D-gluconic acid (R08503, EC 5.3.1.30). Catalysed by 5-deoxy-glucuronate isomerase: iolB (ELK40_16750).
2-Deoxy-5-keto-D-gluconic acid => 2-Deoxy-5-keto-D-gluconic acid 6-phosphate. 2-Deoxy-5-keto-D-gluconic acid + ATP <=> 2-Deoxy-5-keto-D-gluconic acid 6-phosphate + ADP (R05661, EC 2.7.1.92). Catalysed by 5-dehydro-2-deoxygluconokinase: iolC (ELK40_16760).
3-Oxopropanoate => Acetyl-CoA. 3-Oxopropanoate + CoA + NAD+ <=> Acetyl-CoA + CO2 + NADH + H+ (R00705, EC 1.2.1.18, 1.2.1.27). Catalysed by malonate-semialdehyde dehydrogenase (acetylating) / methylmalonate-semialdehyde dehydrogenase: ELK40_16795.
3-Oxopropanoate => Acetyl-CoA. 3-Oxopropanoate + CoA + NADP+ <=> Acetyl-CoA + CO2 + NADPH + H+ (R00706, EC 1.2.1.18). Catalysed by malonate-semialdehyde dehydrogenase (acetylating) / methylmalonate-semialdehyde dehydrogenase: ELK40_16795.
Glycerone phosphate => D-Glyceraldehyde 3-phosphate. D-Glyceraldehyde 3-phosphate <=> Glycerone phosphate (R01015, EC 5.3.1.1). Catalysed by triosephosphate isomerase (TIM): ELK40_22165.
myo-Inositol 4-phosphate => myo-Inositol. myo-Inositol 4-phosphate + H2O <=> myo-Inositol + Orthophosphate (R01186, EC 3.1.3.25). Catalysed by myo-inositol-1(or 4)-monophosphatase: ELK40_16965.
1D-chiro-Inositol <=> 1-Keto-D-chiro-inositol. 1D-chiro-Inositol + NAD+ <=> 1-Keto-D-chiro-inositol + NADH + H+ (R09951, EC 1.1.1.369). Catalysed by myo-inositol 2-dehydrogenase / D-chiro-inositol 1-dehydrogenase: iolG.

[Compounds on the reference map, across all species]
Acetyl-CoA; D-Glucose 6-phosphate; Glycerone phosphate; D-Glyceraldehyde 3-phosphate; myo-Inositol; D-Glucuronate; 3-Oxopropanoate; D-Tagaturonate; 1,2-Diacyl-sn-glycerol; 2,4,6/3,5-Pentahydroxycyclohexanone; Inositol 1-phosphate; 1-Phosphatidyl-D-myo-inositol; Phytic acid; 1D-myo-Inositol 1,4-bisphosphate; 1D-myo-Inositol 1,3,4-trisphosphate; D-myo-Inositol 1,4,5-trisphosphate; 1D-myo-Inositol 1,3,4,5-tetrakisphosphate; 1-Phosphatidyl-1D-myo-inositol 4-phosphate; 1D-myo-Inositol 1,3,4,5,6-pentakisphosphate; myo-Inositol 4-phosphate; D-Bornesitol; L-Bornesitol; 1D-myo-Inositol 3-phosphate; D-myo-Inositol 1,3-bisphosphate; D-myo-Inositol 3,4-bisphosphate; 3D-3,5/4-Trihydroxycyclohexane-1,2-dione; 1D-myo-Inositol 1,3,4,6-tetrakisphosphate; 1D-myo-Inositol 3,4,5,6-tetrakisphosphate; 1-Phosphatidyl-1D-myo-inositol 3-phosphate; D-myo-Inositol 1,2,4,5,6-pentakisphosphate; Inositol 1,2,3,5,6-pentakisphosphate; 1-Phosphatidyl-D-myo-inositol 4,5-bisphosphate; Phosphatidylinositol-3,4,5-trisphosphate; scyllo-Inositol; 2-Deoxy-5-keto-D-gluconic acid; 2-Deoxy-5-keto-D-gluconic acid 6-phosphate; 1-Phosphatidyl-1D-myo-inositol 3,4-bisphosphate; 1D-myo-Inositol 1,4,5,6-tetrakisphosphate; 1-Phosphatidyl-1D-myo-inositol 3,5-bisphosphate; 1-Phosphatidyl-1D-myo-inositol 5-phosphate; 5-Deoxy-D-glucuronate; CDP-1L-myo-inositol; Bis(1L-myo-inositol)-3,1'-phosphate 1-phosphate; 1D-chiro-Inositol; 1-Keto-D-chiro-inositol; 3-Dehydro-scyllo-inosose; 5-Dehydro-L-gluconate

Name of this pathway: Inositol phosphate metabolism - Enterobacter sp. N18-03635
KEGG pathway enb00562
Class: Metabolism > Carbohydrate metabolism

[Related pathways]
Glycolysis / Gluconeogenesis; Citrate cycle (TCA cycle); Pentose and glucuronate interconversions; Glycerophospholipid metabolism
